Arginine and proline metabolism in an organism or community that the file does not name
Subsystem of CL_bin_1_pep (JianfengLiu1/Biohydrogen_GEMs_iMeta), a genome-scale metabolic model of an organism or community that the file does not name. It holds 22 reactions and 13 genes.
The model file names no subsystems; reactions are grouped by the subsystem or pathway that their identifiers have in BiGG, VMH, KEGG or MetaCyc, so a group may be only a fragment of its pathway.

1. Acetylornithine deacetylase (ACODA), EC 3.5.1.14, 3.5.1.16
   N2-Acetyl-L-ornithine + H2O → Acetate + Ornithine  (cytosol)
   Genes: CL_bin_1_GM000541 or CL_bin_1_GM000669
   Rhea 15941, 15942; KEGG R00669; MetaNetX MNXR95377

2. Ornithine transaminase (ORNTA), EC 2.6.1.13
   2-Oxoglutarate + Ornithine ⇌ L-Glutamate 5-semialdehyde + L-Glutamate  (cytosol)
   Genes: CL_bin_1_GM001284 or CL_bin_1_GM002061
   Rhea 25160, 25161; KEGG R00667; MetaNetX MNXR102220

3. L-glutamate 5-semialdehyde dehydratase (spontaneous) (G5SADs)
   L-Glutamate 5-semialdehyde → 1-Pyrroline-5-carboxylate + H2O + H+  (cytosol)
   Genes: none (spontaneous)
   Rhea 28234, 28235; KEGG R03314; MetaNetX MNXR99897

4. 1-pyrroline-5-carboxylate dehydrogenase (P5CD), EC 1.2.1.88, 1.5.1.12
   1-Pyrroline-5-carboxylate + 2 H2O + Nicotinamide adenine dinucleotide → L-Glutamate + H+ + Nicotinamide adenine dinucleotide - reduced  (cytosol)
   Genes: CL_bin_1_GM000414
   Rhea 16417, 16418; KEGG R00707; MetaNetX MNXR102301

5. N-acetylglutamate synthase (ACGS), EC 2.3.1.1
   Acetyl-CoA + L-Glutamate → N-Acetyl-L-glutamate + Coenzyme A + H+  (cytosol)
   Rhea 24292, 24293; KEGG R00259; MetaNetX MNXR95259

6. Acetylglutamate kinase (ACGK), EC 2.7.2.8
   N-Acetyl-L-glutamate + ATP → N-Acetyl-L-glutamyl 5-phosphate + ADP  (cytosol)
   Genes: CL_bin_1_GM000539
   Rhea 14629, 14630; KEGG R02649; MetaNetX MNXR95256

7. N-acetyl-g-glutamyl-phosphate reductase (AGPR), EC 1.2.1.38
   N-Acetyl-L-glutamate 5-semialdehyde + Nicotinamide adenine dinucleotide phosphate + Phosphate ⇌ N-Acetyl-L-glutamyl 5-phosphate + H+ + Nicotinamide adenine dinucleotide phosphate - reduced  (cytosol)
   Genes: CL_bin_1_GM001332
   Rhea 21588, 21589; KEGG R03443; MetaNetX MNXR95530

8. Acetylornithine transaminase (ACOTA), EC 2.6.1.11
   N2-Acetyl-L-ornithine + 2-Oxoglutarate ⇌ N-Acetyl-L-glutamate 5-semialdehyde + L-Glutamate  (cytosol)
   Genes: CL_bin_1_GM001284
   Rhea 18049, 18050; KEGG R02283; MetaNetX MNXR95388

9. Glutamate 5-kinase (GLU5K), EC 2.7.2.11
   ATP + L-Glutamate → ADP + L-Glutamate 5-phosphate  (cytosol)
   Genes: CL_bin_1_GM000337
   Rhea 14877, 14878; KEGG R00239; MetaNetX MNXR100277

10. Glutamate-5-semialdehyde dehydrogenase (G5SD), EC 1.2.1.41
   L-Glutamate 5-phosphate + H+ + Nicotinamide adenine dinucleotide phosphate - reduced → L-Glutamate 5-semialdehyde + Nicotinamide adenine dinucleotide phosphate + Phosphate  (cytosol)
   Genes: CL_bin_1_GM000404
   Rhea 19541, 19542; KEGG R03313; MetaNetX MNXR99896

11. Glutamate 5 semialdehyde dehydrogenase (G5SD2), EC 1.2.1.41
   L-Glutamate 5-phosphate + H+ + Nicotinamide adenine dinucleotide - reduced → L-Glutamate 5-semialdehyde + Nicotinamide adenine dinucleotide + Phosphate  (cytosol)
   Genes: CL_bin_1_GM000404
   MetaNetX MNXR99898

12. Pyrroline-5-carboxylate reductase (P5CR), EC 1.5.1.2
   1-Pyrroline-5-carboxylate + 2 H+ + Nicotinamide adenine dinucleotide phosphate - reduced → Nicotinamide adenine dinucleotide phosphate + L-Proline  (cytosol)
   Genes: CL_bin_1_GM001640
   Rhea 14109, 14110; KEGG R01251; MetaNetX MNXR102302

13. Proline dehydrogenase (PROD2), EC 1.5.-.-, 1.5.99.8
   Flavin adenine dinucleotide oxidized + L-Proline → 1-Pyrroline-5-carboxylate + Flavin adenine dinucleotide reduced + H+  (cytosol)
   Genes: CL_bin_1_GM000414
   Rhea 26124, 26125; KEGG R10507; MetaNetX MNXR103187

14. Pyrroline-5-carboxylate reductase(nadh) (P5CRx), EC 1.5.1.2, 1.5.99.8
   1-Pyrroline-5-carboxylate + 2 H+ + Nicotinamide adenine dinucleotide - reduced → Nicotinamide adenine dinucleotide + L-Proline  (cytosol)
   Genes: CL_bin_1_GM001640
   Rhea 14105, 14106; KEGG R01248; MetaNetX MNXR102303

15. Aminopeptidase (pro-gly) (AMPTASEPG)
   H2O + L-Prolinylglycine → Glycine + L-Proline  (cytosol)
   Genes: CL_bin_1_GM000174
   Rhea 28799, 28800; MetaNetX MNXR95829

16. Carbamoyl-phosphate synthase (glutamine-hydrolysing) (CBPS), EC 6.3.5.5
   2 ATP + L-Glutamine + H2O + Bicarbonate → 2 ADP + Carbamoyl phosphate + L-Glutamate + 2 H+ + Phosphate  (cytosol)
   Genes: CL_bin_1_GM001791
   Rhea 18633, 18634; KEGG R00575; MetaNetX MNXR96485

17. Succinate-semialdehyde dehydrogenase (NAD) (SSALx), EC 1.2.1.16, 1.2.1.24
   H2O + Nicotinamide adenine dinucleotide + Succinic semialdehyde → 2 H+ + Nicotinamide adenine dinucleotide - reduced + Succinate  (cytosol)
   Rhea 13217, 13218; KEGG R00713; MetaNetX MNXR104540

18. L erythro 4 Hydroxyglutamate2 oxoglutarate aminotransferase (EHGLAT), EC 2.6.1.23
   2-Oxoglutarate + L erythro 4 Hydroxyglutamate → 4 Hydroxy 2 oxoglutarate + L-Glutamate  (cytosol)
   Genes: CL_bin_1_GM000375
   MetaNetX MNXR97908

19. L hydroxyproline reductase  NAD (HPROa), EC 1.5.1.12, 1.5.1.2
   L 1 Pyrroline 3 hydroxy 5 carboxylate + 2 H+ + Nicotinamide adenine dinucleotide - reduced → Trans 4 Hydroxy L proline + Nicotinamide adenine dinucleotide  (cytosol)
   Genes: CL_bin_1_GM001640
   KEGG R03291; MetaNetX MNXR100698

20. L hydroxyproline reductase  NADP (HPROb), EC 1.5.1.12, 1.5.1.2
   L 1 Pyrroline 3 hydroxy 5 carboxylate + 2 H+ + Nicotinamide adenine dinucleotide phosphate - reduced ⇌ Trans 4 Hydroxy L proline + Nicotinamide adenine dinucleotide phosphate  (cytosol)
   Genes: CL_bin_1_GM001640
   KEGG R03293; MetaNetX MNXR100699

21. Trans-4-Hydroxy-L-proline:NAD+ 5-oxidoreductase Arginine and proline metabolism EC:1.5.1.2 (HPROx), EC 1.5.1.12
   Trans 4 Hydroxy L proline + Nicotinamide adenine dinucleotide ⇌ L 1 Pyrroline 3 hydroxy 5 carboxylate + 2 H+ + Nicotinamide adenine dinucleotide - reduced  (cytosol)
   Genes: CL_bin_1_GM000414 or CL_bin_1_GM001640
   KEGG R03291; MetaNetX MNXR100698

22. L-1-pyrroline-3-hydroxy-5-carboxylate dehydrogenase (PHCD), EC 1.2.1.88, 1.5.1.12
   L 1 Pyrroline 3 hydroxy 5 carboxylate + 2 H2O + Nicotinamide adenine dinucleotide → L erythro 4 Hydroxyglutamate + H+ + Nicotinamide adenine dinucleotide - reduced  (cytosol)
   Genes: CL_bin_1_GM000414
   Rhea 31155, 31156; KEGG R04444; MetaNetX MNXR102616

Genes: CL_bin_1_GM000539, CL_bin_1_GM000541, CL_bin_1_GM000669, CL_bin_1_GM001284, CL_bin_1_GM001332, CL_bin_1_GM000174, CL_bin_1_GM001791, CL_bin_1_GM000375, CL_bin_1_GM000404, CL_bin_1_GM000337, CL_bin_1_GM001640, CL_bin_1_GM000414, CL_bin_1_GM002061